221027.38 (emmamglass/ProbioticsAndWomensHealth): Thiamine metabolism
Organism: Treponema putidum
3 reactions and 3 genes.
The model file names no subsystems; reactions are grouped by the subsystem or pathway that their identifiers have in BiGG, VMH, KEGG or MetaCyc, so a group may be only a fragment of its pathway.
The model names genes by KEGG entries, such as psuu:Psuf_007680. These are probably homologs, not this organism's own genes.

1. Thiamin Diphosphate Phosphohydrolase, EC 3.6.1.15
   TPP + H2O <=> Phosphate + H+ + Thiamine phosphate  (cytosol)
   Genes: psuu:Psuf_007680 or tpk:JO40_12185

2. Rxnqt-4191.D, EC 3.1.3.-, 3.1.3.100, 3.1.3.2
   Thiamine phosphate + H2O => Thiamin + Phosphate + H+  (cytosol)
   Genes: psuu:Psuf_007680 or tpk:JO40_12185

3. 1-Deoxy-D-Xylulose-5-Phosphate Synthase, EC 2.2.1.7
   Pyruvate + H+ + Glyceraldehyde3-phosphate => CO2 + 1-deoxy-D-xylulose5-phosphate  (cytosol)
   Genes: tpk:JO40_08780